Glycerophospholipid metabolism in Salmonella enterica subsp enterica serovar Enteritidis str CDC 2010K 1811 (part 1 of 2)
Subsystem of AGORA2 Salmonella enterica subsp enterica serovar Enteritidis str CDC 2010K 1811, a genome-scale metabolic model of Salmonella enterica subsp enterica serovar Enteritidis str CDC 2010K 1811, version 2.01. It holds 189 reactions and 26 genes.

- 14-methyl-hexa-decanoyl-ACP + CoA ⇌ acyl carrier protein + fa12coa,Anteiso-C17:0 CoA Anteisoheptadecanoyl-CoA in the cytosol. 14-methyl-hexa-decanoyl-ACP[acyl-carrier-protein] transferase (EC 2.3.1.180), encoded by SEEE1811_RS34645. MetaNetX MNXR53361.
- 2-methylbutanoyl-CoA(4-) + acyl carrier protein ⇌ 2-methylbutanoyl-ACP,2-methylbutyryl-ACP + CoA in the cytosol. 2-methylbutanoyl-CoA[acyl-carrier-protein] transferase (EC 2.3.1.180), encoded by SEEE1811_RS34645. MetaNetX MNXR53357.
- 12-methyl-tetra-decanoyl-ACP + CoA ⇌ acyl carrier protein + fa4coa,Anteiso-C15:0 CoA Anteisopentadecanoyl-CoA in the cytosol. 12-methyl-tetra-decanoyl-ACP[acyl-carrier-protein] transferase (EC 2.3.1.180), encoded by SEEE1811_RS34645. MetaNetX MNXR53360.
- acyl carrier protein + isobutyryl-CoA(4-) ⇌ 2-methylpropionyl-ACP,isobutyryl-ACP + CoA in the cytosol. 2-methylpropionyl-CoA[acyl-carrier-protein] transferase (EC 2.3.1.180), encoded by SEEE1811_RS34645. MetaNetX MNXR53359.
- 14-methyl-pentadecanoyl-ACP + CoA ⇌ acyl carrier protein + fa6coa,Iso-C16:0 CoA Isohexadecanoyl-CoA in the cytosol. 14-methyl-pentadecanoyl-ACP[acyl-carrier-protein] transferase (EC 2.3.1.180), encoded by SEEE1811_RS34645. MetaNetX MNXR53365.
- 15-methyl-hexa-decanoyl-ACP + CoA ⇌ acyl carrier protein + fa11coa, Iso-C17:0 CoA Isoheptadecanoyl-CoA in the cytosol. 15-methyl-hexa-decanoyl-ACP[acyl-carrier-protein] transferase (EC 2.3.1.180), encoded by SEEE1811_RS34645. MetaNetX MNXR53363.
- 13-methyl-tetra-decanoyl-ACP + CoA ⇌ acyl carrier protein + fa3coa,Iso-C15:0 CoA Isopentadecanoyl-CoA in the cytosol. 13-methyl-tetra-decanoyl-ACP[acyl-carrier-protein] transferase (EC 2.3.1.180), encoded by SEEE1811_RS34645. MetaNetX MNXR53362.
- 12-methyl-tridecanoyl-ACP + CoA ⇌ acyl carrier protein + fa1coa,Iso-C14:0 CoA Isotetradecanoyl-CoA in the cytosol. 12-methyl-tridecanoyl-ACP[acyl-carrier-protein] transferase (EC 2.3.1.180), encoded by SEEE1811_RS34645. MetaNetX MNXR53364.
- acyl carrier protein + Isovaleryl-CoA ⇌ 3-methylbutanoyl-ACP,isovaleryl-ACP + CoA in the cytosol. 3-methylbutanoyl-CoA[acyl-carrier-protein] transferase (EC 2.3.1.180), encoded by SEEE1811_RS34645. MetaNetX MNXR53358.
- CoA + Palmitoyl-ACP (n-C16:0ACP) ⇌ acyl carrier protein + Palmitoyl-CoA (n-C16:0CoA) in the cytosol. hexadecanoyl-ACP[acyl-carrier-protein] transferase (EC 2.3.1.180), encoded by SEEE1811_RS34645. MetaNetX MNXR78083.
- CoA + Octadecanoyl-ACP (n-C18:0ACP) ⇌ acyl carrier protein + Stearoyl-CoA (n-C18:0CoA) in the cytosol. stearyl-ACP[acyl-carrier-protein] transferase (EC 2.3.1.180), encoded by SEEE1811_RS34645. MetaNetX MNXR53368.
- CoA + Myristoyl-ACP (n-C14:0ACP) ⇌ acyl carrier protein + Tetradecanoyl-CoA (n-C14:0CoA) in the cytosol. tetradecanoyl-ACP[acyl-carrier-protein] transferase (EC 2.3.1.180), encoded by SEEE1811_RS34645. MetaNetX MNXR53366.
- 1-tetradecanoyl-sn-glycerol 3-phosphate + Tetradecanoyl-CoA (n-C14:0CoA) → CoA + 1,2-ditetradecanoyl-sn-glycerol 3-phosphate in the cytosol. myristoyl-1-acylglycerol-3-phosphate O-acyltransferase (EC 2.3.1.51), encoded by SEEE1811_RS41320. MetaNetX MNXR94333.
- CTP + H+ + 1,2-ditetradecanoyl-sn-glycerol 3-phosphate → CDP-1,2-ditetradecanoylglycerol + Diphosphate in the cytosol. CDP-diacylglycerol synthetase (n-C14:0) (EC 2.7.7.41), encoded by SEEE1811_RS42920. MetaNetX MNXR82152.
- CDP-1,2-ditetradecanoylglycerol + H2O → CMP + 2 H+ + 1,2-ditetradecanoyl-sn-glycerol 3-phosphate in the cytosol. CDP-Diacylglycerol pyrophostatase (n-C14:0) (EC 3.6.1.26), encoded by SEEE1811_RS43385. MetaNetX MNXR81884.
- CDP-1,2-ditetradecanoylglycerol + Glycerol 3-phosphate → CMP + H+ + Phosphatidylglycerophosphate (ditetradecanoyl, n-C14:0) in the cytosol. Phosphatidylglycerol synthase (n-C14:0) (EC 2.7.8.5), encoded by SEEE1811_RS36040. MetaNetX MNXR69693.
- H2O + Phosphatidylglycerophosphate (ditetradecanoyl, n-C14:0) → Phosphatidylglycerol (ditetradecanoyl, n-C14:0) + phosphate in the cytosol. phosphatidylglycerol phosphate phosphatase (n-C14:0) (EC 3.1.3.27), encoded by SEEE1811_RS31905 or SEEE1811_RS46180. MetaNetX MNXR94243.
- 2 Phosphatidylglycerol (ditetradecanoyl, n-C14:0) ⇌ cardiolipin (tetratetradecanoyl, n-C14:0) + Glycerol in the cytosol. myristoyl-cardiolipin synthase (EC 2.7.8.-), encoded by SEEE1811_RS42405 or SEEE1811_RS43835. MetaNetX MNXR94338.
- 2 Phosphatidylglycerol (dihexadecanoyl, n-C16:0) ⇌ cardiolipin (tetrahexadecanoyl, n-C16:0) + Glycerol in the cytosol. palmitoyl-cardiolipin synthase (EC 2.7.8.-), encoded by SEEE1811_RS43835 or SEEE1811_RS42405. MetaNetX MNXR80553.
- 2 Phosphatidylglycerol (dioctadecanoyl, n-C18:0) ⇌ cardiolipin (tetraoctadecanoyl, n-C18:0) + Glycerol in the cytosol. stearoyl-cardiolipin synthase (EC 2.7.8.-), encoded by SEEE1811_RS42405 or SEEE1811_RS43835. MetaNetX MNXR80555.
- 2 Phosphatidylglycerol (12-methyl-tetradecanoyl, anteiso-C15) ⇌ cardiolipin (12-methyl-tetradecanoyl, anteiso-C15) + Glycerol in the cytosol. anteisopentadecanoyl-cardiolipin synthase (EC 2.7.8.-), encoded by SEEE1811_RS43835 or SEEE1811_RS42405. MetaNetX MNXR80560.
- 2 Phosphatidylglycerol (14-methyl-hexadecanoyl, anteiso-C17) ⇌ cardiolipin (14-methyl-hexadecanoyl, anteiso-C17) + Glycerol in the cytosol. anteisoheptadecanoyl-cardiolipin synthase (EC 2.7.8.-), encoded by SEEE1811_RS42405 or SEEE1811_RS43835. MetaNetX MNXR80557.
- 2 Phosphatidylglycerol (12-methyltridecanoyl, iso-C14) ⇌ cardiolipin (12-methyl-tridecanoyl, iso-C14) + Glycerol in the cytosol. isotetradecanoyl-cardiolipin synthase (EC 2.7.8.-), encoded by SEEE1811_RS43835 or SEEE1811_RS42405. MetaNetX MNXR80558.
- 2 Phosphatidylglycerol (13-methyltetradecanoyl, iso-C15) ⇌ cardiolipin (13-methyl-tetradecanoyl, iso-C15) + Glycerol in the cytosol. isopentadecanoyl-cardiolipin synthase (EC 2.7.8.-), encoded by SEEE1811_RS42405 or SEEE1811_RS43835. MetaNetX MNXR80559.
- 2 Phosphatidylglycerol (14-methylpentadecanoyl, iso-C16) ⇌ cardiolipin (14-methyl-pentadecanoyl, iso-C16) + Glycerol in the cytosol. isohexadecanoyl-cardiolipin synthase (EC 2.7.8.-), encoded by SEEE1811_RS42405 or SEEE1811_RS43835. MetaNetX MNXR80561.
- 2 Phosphatidylglycerol (15-methyl-hexadecanoyl, iso-C17) ⇌ cardiolipin (15-methyl-hexadecanoyl, iso-C17) + Glycerol in the cytosol. isoheptadecanoyl-cardiolipin synthase (EC 2.7.8.-), encoded by SEEE1811_RS43835 or SEEE1811_RS42405. MetaNetX MNXR80556.
- Glycerol + NAD+ → glycerone + H+ + NADH in the cytosol. Glycerol dehydrogenase (EC 1.1.1.6), encoded by SEEE1811_RS38745 or SEEE1811_RS31060 or SEEE1811_RS43160. MetaNetX MNXR69172.
- ATP + Glycerol → ADP + Glycerol 3-phosphate + H+ in the cytosol. Glycerol Kinase (EC 2.7.1.30), encoded by SEEE1811_RS43285. Rhea 21647; KEGG R00847; MetaNetX MNXR100348.
- Dodecanoyl-ACP (n-C12:0ACP) + Glycerol 3-phosphate → 1-acyl-sn-glycerol 3-phosphate(2-) + acyl carrier protein in the cytosol. glycerol-3-phosphate acyltransferase (C12:0) (EC 2.3.1.15), encoded by SEEE1811_RS29545 or (SEEE1811_RS34655 and SEEE1811_RS41155). MetaNetX MNXR55513.
- 1-acyl-sn-glycerol 3-phosphate(2-) + Dodecanoyl-ACP (n-C12:0ACP) → acyl carrier protein + 1,2-didodecanoyl-sn-glycerol 3-phosphate in the cytosol. 1-tetradecanoyl-sn-glycerol 3-phosphate O-acyltransferase (n-C12:0) (EC 2.3.1.51), encoded by SEEE1811_RS41320. MetaNetX MNXR68311.
- CTP + H+ + 1,2-didodecanoyl-sn-glycerol 3-phosphate → CDP-1,2-didodecanoylglycerol + Diphosphate in the cytosol. CDP-diacylglycerol synthetase (n-C12:0) (EC 2.7.7.41), encoded by SEEE1811_RS42920. MetaNetX MNXR68647.
- CDP-1,2-didodecanoylglycerol + H2O → CMP + 2 H+ + 1,2-didodecanoyl-sn-glycerol 3-phosphate in the cytosol. CDP-Diacylglycerol pyrophostatase (n-C12:0) (EC 3.6.1.26), encoded by SEEE1811_RS43385. MetaNetX MNXR68488.
- CDP-1,2-didodecanoylglycerol + Glycerol 3-phosphate → CMP + H+ + Phosphatidylglycerophosphate (didodecanoyl, n-C12:0) in the cytosol. Phosphatidylglycerol synthase (n-C12:0) (EC 2.7.8.5), encoded by SEEE1811_RS36040. MetaNetX MNXR69692.
- H2O + Phosphatidylglycerophosphate (didodecanoyl, n-C12:0) → Phosphatidylglycerol (didodecanoyl, n-C12:0) + phosphate in the cytosol. phosphatidylglycerol phosphate phosphatase (n-C14:0) (EC 3.1.3.27), encoded by SEEE1811_RS31905 or SEEE1811_RS46180. MetaNetX MNXR69680.
- CDP-1,2-didodecanoylglycerol + L-serine → CMP + H+ + phosphatidylserine (didodecanoyl, n-C12:0) in the cytosol. Phosphatidylserine syntase (n-C12:0) (EC 2.7.8.8), encoded by SEEE1811_RS29340. MetaNetX MNXR69812.
- H+ + phosphatidylserine (didodecanoyl, n-C12:0) → CO2 + phosphatidylethanolamine (didodecanoyl, n-C12:0) in the cytosol. Phosphatidylserine decarboxylase (n-C12:0) (EC 4.1.1.65), encoded by SEEE1811_RS30080. MetaNetX MNXR84034.
- 1-acyl-sn-glycerol 3-phosphate(2-) + H2O → laurate + Glycerol 3-phosphate + H+ in the cytosol. Lysophospholipase L1 (2-acylglycerophosphotidate, n-C12:0) (EC 3.1.1.5), encoded by SEEE1811_RS25525. MetaNetX MNXR3269.
- Glycerol 3-phosphate + Myristoyl-ACP (n-C14:0ACP) → 1-tetradecanoyl-sn-glycerol 3-phosphate + acyl carrier protein in the cytosol. glycerol-3-phosphate acyltransferase (C14:0) (EC 2.3.1.15), encoded by SEEE1811_RS29545 or (SEEE1811_RS41155 and SEEE1811_RS34655). MetaNetX MNXR69065.
- 1-tetradecanoyl-sn-glycerol 3-phosphate + Myristoyl-ACP (n-C14:0ACP) → acyl carrier protein + 1,2-ditetradecanoyl-sn-glycerol 3-phosphate in the cytosol. 1-tetradecanoyl-sn-glycerol 3-phosphate O-acyltransferase (n-C14:0) (EC 2.3.1.51), encoded by SEEE1811_RS41320. MetaNetX MNXR81582.
- 1-tetradecanoyl-sn-glycerol 3-phosphate + H2O → Glycerol 3-phosphate + H+ + tetradecanoate (n-C14:0) in the cytosol. Lysophospholipase L1 (2-acylglycerophosphotidate, n-C14:0) (EC 3.1.1.5), encoded by SEEE1811_RS25525. MetaNetX MNXR3270.
- Glycerol 3-phosphate + cis-tetradec-7-enoyl-[acyl-carrier protein] (n-C14:1) → 1-tetradec-7-enoyl-sn-glycerol 3-phosphate + acyl carrier protein in the cytosol. glycerol-3-phosphate acyltransferase (C14:1) (EC 2.3.1.15), encoded by SEEE1811_RS29545 or (SEEE1811_RS34655 and SEEE1811_RS41155). MetaNetX MNXR69066.
- 1-tetradec-7-enoyl-sn-glycerol 3-phosphate + cis-tetradec-7-enoyl-[acyl-carrier protein] (n-C14:1) → acyl carrier protein + 1,2-ditetradec-7-enoyl-sn-glycerol 3-phosphate in the cytosol. 1-tetradec-7-enoyl-sn-glycerol 3-phosphate O-acyltransferase (n-C14:1) (EC 2.3.1.51), encoded by SEEE1811_RS41320. MetaNetX MNXR68313.
- CTP + H+ + 1,2-ditetradec-7-enoyl-sn-glycerol 3-phosphate → CDP-1,2-ditetradec-7-enoylglycerol + Diphosphate in the cytosol. CDP-diacylglycerol synthetase (n-C14:1) (EC 2.7.7.41), encoded by SEEE1811_RS42920. MetaNetX MNXR68649.
- CDP-1,2-ditetradec-7-enoylglycerol + H2O → CMP + 2 H+ + 1,2-ditetradec-7-enoyl-sn-glycerol 3-phosphate in the cytosol. CDP-Diacylglycerol pyrophostatase (n-C14:1) (EC 3.6.1.26), encoded by SEEE1811_RS43385. MetaNetX MNXR68490.
- CDP-1,2-ditetradec-7-enoylglycerol + Glycerol 3-phosphate → CMP + H+ + Phosphatidylglycerophosphate (ditetradec-7-enoyl, n-C14:1) in the cytosol. Phosphatidylglycerol synthase (n-C14:1) (EC 2.7.8.5), encoded by SEEE1811_RS36040. MetaNetX MNXR69694.
- H2O + Phosphatidylglycerophosphate (ditetradec-7-enoyl, n-C14:1) → Phosphatidylglycerol (ditetradec-7-enoyl, n-C14:1) + phosphate in the cytosol. phosphatidylglycerol phosphate phosphatase (n-C14:1) (EC 3.1.3.27), encoded by SEEE1811_RS31905 or SEEE1811_RS46180. MetaNetX MNXR94244.
- CDP-1,2-ditetradec-7-enoylglycerol + L-serine → CMP + H+ + phosphatidylserine (ditetradec-7-enoyl, n-C14:1) in the cytosol. Phosphatidylserine syntase (n-C14:1) (EC 2.7.8.8), encoded by SEEE1811_RS29340. MetaNetX MNXR69814.
- H+ + phosphatidylserine (ditetradec-7-enoyl, n-C14:1) → CO2 + phosphatidylethanolamine (ditetradec-7-enoyl, n-C14:1) in the cytosol. Phosphatidylserine decarboxylase (n-C14:1) (EC 4.1.1.65), encoded by SEEE1811_RS30080. MetaNetX MNXR94266.
- 1-tetradec-7-enoyl-sn-glycerol 3-phosphate + H2O → Glycerol 3-phosphate + H+ + tetradecenoate (n-C14:1) in the cytosol. Lysophospholipase L1 (2-acylglycerophosphotidate, n-C14:1) (EC 3.1.1.5), encoded by SEEE1811_RS25525. MetaNetX MNXR69333.
- Glycerol 3-phosphate + Palmitoyl-ACP (n-C16:0ACP) → 1-hexadecanoyl-sn-glycerol 3-phosphate + acyl carrier protein in the cytosol. glycerol-3-phosphate acyltransferase (C16:0) (EC 2.3.1.15), encoded by SEEE1811_RS29545 or (SEEE1811_RS34655 and SEEE1811_RS41155). MetaNetX MNXR69067.
- 1-hexadecanoyl-sn-glycerol 3-phosphate + Palmitoyl-CoA (n-C16:0CoA) → CoA + 1,2-dihexadecanoyl-sn-glycerol 3-phosphate in the cytosol. palmitoyl-1-acylglycerol-3-phosphate O-acyltransferase (EC 2.3.1.51), encoded by SEEE1811_RS41320. MetaNetX MNXR94332.
- CTP + H+ + 1,2-dihexadecanoyl-sn-glycerol 3-phosphate → CDP-1,2-dihexadecanoylglycerol + Diphosphate in the cytosol. CDP-diacylglycerol synthetase (n-C16:0) (EC 2.7.7.41), encoded by SEEE1811_RS42920. MetaNetX MNXR82153.
- CDP-1,2-dihexadecanoylglycerol + H2O → CMP + 2 H+ + 1,2-dihexadecanoyl-sn-glycerol 3-phosphate in the cytosol. CDP-Diacylglycerol pyrophostatase (n-C16:0) (EC 3.6.1.26), encoded by SEEE1811_RS43385. MetaNetX MNXR81885.
- CDP-1,2-dihexadecanoylglycerol + Glycerol 3-phosphate → CMP + H+ + Phosphatidylglycerophosphate (dihexadecanoyl, n-C16:0) in the cytosol. Phosphatidylglycerol synthase (n-C16:0) (EC 2.7.8.5), encoded by SEEE1811_RS36040. MetaNetX MNXR69695.
- H2O + Phosphatidylglycerophosphate (dihexadecanoyl, n-C16:0) → Phosphatidylglycerol (dihexadecanoyl, n-C16:0) + phosphate in the cytosol. phosphatidylglycerol phosphate phosphatase (n-C16:0) (EC 3.1.3.27), encoded by SEEE1811_RS31905 or SEEE1811_RS46180. MetaNetX MNXR69683.
- CDP-1,2-dihexadecanoylglycerol + L-serine → CMP + H+ + phosphatidylserine (dihexadecanoyl, n-C16:0) in the cytosol. Phosphatidylserine syntase (n-C16:0) (EC 2.7.8.8), encoded by SEEE1811_RS29340. MetaNetX MNXR69815.
- H+ + phosphatidylserine (dihexadecanoyl, n-C16:0) → CO2 + phosphatidylethanolamine (dihexadecanoyl, n-C16:0) in the cytosol. Phosphatidylserine decarboxylase (n-C16:0) (EC 4.1.1.65), encoded by SEEE1811_RS30080. MetaNetX MNXR69804.
- 1-hexadecanoyl-sn-glycerol 3-phosphate + Palmitoyl-ACP (n-C16:0ACP) → acyl carrier protein + 1,2-dihexadecanoyl-sn-glycerol 3-phosphate in the cytosol. 1-hexadecanoyl-sn-glycerol 3-phosphate O-acyltransferase (n-C16:0) (EC 2.3.1.51), encoded by SEEE1811_RS41320. MetaNetX MNXR81583.
- 1-hexadecanoyl-sn-glycerol 3-phosphate + H2O → Glycerol 3-phosphate + H+ + Hexadecanoate (n-C16:0) in the cytosol. Lysophospholipase L1 (2-acylglycerophosphotidate, n-C16:0) (EC 3.1.1.5), encoded by SEEE1811_RS25525. MetaNetX MNXR69334.
- Glycerol 3-phosphate + cis-hexadec-9-enoyl-[acyl-carrier protein] (n-C16:1) → 1-hexadec-9-enoyl-sn-glycerol 3-phosphate + acyl carrier protein in the cytosol. glycerol-3-phosphate acyltransferase (C16:1) (EC 2.3.1.15), encoded by SEEE1811_RS29545 or (SEEE1811_RS34655 and SEEE1811_RS41155). MetaNetX MNXR82925.
- 1-hexadec-9-enoyl-sn-glycerol 3-phosphate + cis-hexadec-9-enoyl-[acyl-carrier protein] (n-C16:1) → acyl carrier protein + 1,2-dihexadec-9-enoyl-sn-glycerol 3-phosphate in the cytosol. 1-hexadec-7-enoyl-sn-glycerol 3-phosphate O-acyltransferase (n-C16:1) (EC 2.3.1.51), encoded by SEEE1811_RS41320. MetaNetX MNXR81585.
- CTP + H+ + 1,2-dihexadec-9-enoyl-sn-glycerol 3-phosphate → CDP-1,2-dihexadec-9-enoylglycerol + Diphosphate in the cytosol. CDP-diacylglycerol synthetase (n-C16:1) (EC 2.7.7.41), encoded by SEEE1811_RS42920. MetaNetX MNXR68652.
- CDP-1,2-dihexadec-9-enoylglycerol + H2O → CMP + 2 H+ + 1,2-dihexadec-9-enoyl-sn-glycerol 3-phosphate in the cytosol. CDP-Diacylglycerol pyrophostatase (n-C16:1) (EC 3.6.1.26), encoded by SEEE1811_RS43385. MetaNetX MNXR68493.
- CDP-1,2-dihexadec-9-enoylglycerol + Glycerol 3-phosphate → CMP + H+ + Phosphatidylglycerophosphate (dihexadec-9-enoyl, n-C16:1) in the cytosol. Phosphatidylglycerol synthase (n-C16:1) (EC 2.7.8.5), encoded by SEEE1811_RS36040. MetaNetX MNXR69697.
- H2O + Phosphatidylglycerophosphate (dihexadec-9-enoyl, n-C16:1) → Phosphatidylglycerol (dihexadec-9-enoyl, n-C16:1) + phosphate in the cytosol. phosphatidylglycerol phosphate phosphatase (n-C16:1) (EC 3.1.3.27), encoded by SEEE1811_RS31905 or SEEE1811_RS46180. MetaNetX MNXR69685.
- CDP-1,2-dihexadec-9-enoylglycerol + L-serine → CMP + H+ + phosphatidylserine (dihexadec-9-enoyl, n-C16:1) in the cytosol. Phosphatidylserine syntase (n-C16:1) (EC 2.7.8.8), encoded by SEEE1811_RS29340. MetaNetX MNXR69816.
- H+ + phosphatidylserine (dihexadec-9-enoyl, n-C16:1) → CO2 + phosphatidylethanolamine (dihexadec-9enoyl, n-C16:1) in the cytosol. Phosphatidylserine decarboxylase (n-C16:1) (EC 4.1.1.65), encoded by SEEE1811_RS30080. MetaNetX MNXR84036.
- 1-hexadec-9-enoyl-sn-glycerol 3-phosphate + H2O → Glycerol 3-phosphate + H+ + Hexadecenoate (n-C16:1) in the cytosol. Lysophospholipase L1 (2-acylglycerophosphotidate, n-C16:1) (EC 3.1.1.5), encoded by SEEE1811_RS25525. MetaNetX MNXR80380.
- Glycerol 3-phosphate + Octadecanoyl-ACP (n-C18:0ACP) → 1-octadecanoyl-sn-glycerol 3-phosphate + acyl carrier protein in the cytosol. glycerol-3-phosphate acyltransferase (C18:0) (EC 2.3.1.15), encoded by SEEE1811_RS29545 or (SEEE1811_RS41155 and SEEE1811_RS34655). MetaNetX MNXR82926.
- 1-octadecanoyl-sn-glycerol 3-phosphate + Stearoyl-CoA (n-C18:0CoA) → CoA + 1,2-dioctadecanoyl-sn-glycerol 3-phosphate in the cytosol. stearoyl-1-acylglycerol-3-phosphate O-acyltransferase (EC 2.3.1.51), encoded by SEEE1811_RS41320. MetaNetX MNXR94334.
- CTP + H+ + 1,2-dioctadecanoyl-sn-glycerol 3-phosphate → CDP-1,2-dioctadecanoylglycerol + Diphosphate in the cytosol. CDP-diacylglycerol synthetase (n-C18:0) (EC 2.7.7.41), encoded by SEEE1811_RS42920. MetaNetX MNXR82154.
- CDP-1,2-dioctadecanoylglycerol + H2O → CMP + 2 H+ + 1,2-dioctadecanoyl-sn-glycerol 3-phosphate in the cytosol. CDP-Diacylglycerol pyrophostatase (n-C18:0) (EC 3.6.1.26), encoded by SEEE1811_RS43385. MetaNetX MNXR81886.
- CDP-1,2-dioctadecanoylglycerol + Glycerol 3-phosphate → CMP + H+ + Phosphatidylglycerophosphate (dioctadecanoyl, n-C18:0) in the cytosol. Phosphatidylglycerol synthase (n-C18:0) (EC 2.7.8.5), encoded by SEEE1811_RS36040. MetaNetX MNXR69698.
- H2O + Phosphatidylglycerophosphate (dioctadecanoyl, n-C18:0) → Phosphatidylglycerol (dioctadecanoyl, n-C18:0) + phosphate in the cytosol. phosphatidylglycerol phosphate phosphatase (n-C18:0) (EC 3.1.3.27), encoded by SEEE1811_RS31905 or SEEE1811_RS46180. MetaNetX MNXR69686.
- CDP-1,2-dioctadecanoylglycerol + L-serine → CMP + H+ + phosphatidylserine (dioctadecanoyl, n-C18:0) in the cytosol. Phosphatidylserine syntase (n-C18:0) (EC 2.7.8.8), encoded by SEEE1811_RS29340. MetaNetX MNXR69817.
- H+ + phosphatidylserine (dioctadecanoyl, n-C18:0) → CO2 + phosphatidylethanolamine (dioctadecanoyl, n-C18:0) in the cytosol. Phosphatidylserine decarboxylase (n-C18:0) (EC 4.1.1.65), encoded by SEEE1811_RS30080. MetaNetX MNXR69806.
- 1-octadecanoyl-sn-glycerol 3-phosphate + Octadecanoyl-ACP (n-C18:0ACP) → acyl carrier protein + 1,2-dioctadecanoyl-sn-glycerol 3-phosphate in the cytosol. 1-octadecanoyl-sn-glycerol 3-phosphate O-acyltransferase (n-C18:0) (EC 2.3.1.51), encoded by SEEE1811_RS41320. MetaNetX MNXR81586.
- 1-octadecanoyl-sn-glycerol 3-phosphate + H2O → Glycerol 3-phosphate + H+ + octadecanoate (n-C18:0) in the cytosol. Lysophospholipase L1 (2-acylglycerophosphotidate, n-C18:0) (EC 3.1.1.5), encoded by SEEE1811_RS25525. MetaNetX MNXR69336.
- Glycerol 3-phosphate + cis-octadec-11-enoyl-[acyl-carrier protein] (n-C18:1) → 1-octadec-11-enoyl-sn-glycerol 3-phosphate + acyl carrier protein in the cytosol. glycerol-3-phosphate acyltransferase (C18:1) (EC 2.3.1.15), encoded by SEEE1811_RS29545 or (SEEE1811_RS41155 and SEEE1811_RS34655). MetaNetX MNXR82928.
- 1-octadec-11-enoyl-sn-glycerol 3-phosphate + cis-octadec-11-enoyl-[acyl-carrier protein] (n-C18:1) → acyl carrier protein + 1,2-dioctadec-11-enoyl-sn-glycerol 3-phosphate in the cytosol. 1-octadec-7-enoyl-sn-glycerol 3-phosphate O-acyltransferase (n-C18:1) (EC 2.3.1.51), encoded by SEEE1811_RS41320. MetaNetX MNXR81588.
- CTP + H+ + 1,2-dioctadec-11-enoyl-sn-glycerol 3-phosphate → CDP-1,2-dioctadec-11-enoylglycerol + Diphosphate in the cytosol. CDP-diacylglycerol synthetase (n-C18:1) (EC 2.7.7.41), encoded by SEEE1811_RS42920. MetaNetX MNXR68654.
- CDP-1,2-dioctadec-11-enoylglycerol + H2O → CMP + 2 H+ + 1,2-dioctadec-11-enoyl-sn-glycerol 3-phosphate in the cytosol. CDP-Diacylglycerol pyrophostatase (n-C18:1) (EC 3.6.1.26), encoded by SEEE1811_RS43385. MetaNetX MNXR68495.
- CDP-1,2-dioctadec-11-enoylglycerol + Glycerol 3-phosphate → CMP + H+ + Phosphatidylglycerophosphate (dioctadec-11-enoyl, n-C18:1) in the cytosol. Phosphatidylglycerol synthase (n-C18:1) (EC 2.7.8.5), encoded by SEEE1811_RS36040. MetaNetX MNXR69699.
- H2O + Phosphatidylglycerophosphate (dioctadec-11-enoyl, n-C18:1) → Phosphatidylglycerol (dioctadec-11-enoyl, n-C18:1) + phosphate in the cytosol. phosphatidylglycerol phosphate phosphatase (n-C18:1) (EC 3.1.3.27), encoded by SEEE1811_RS31905 or SEEE1811_RS46180. MetaNetX MNXR69687.
- CDP-1,2-dioctadec-11-enoylglycerol + L-serine → CMP + H+ + phosphatidylserine (dioctadec-11-enoyl, n-C18:1) in the cytosol. Phosphatidylserine syntase (n-C18:1) (EC 2.7.8.8), encoded by SEEE1811_RS29340. MetaNetX MNXR69818.
- H+ + phosphatidylserine (dioctadec-11-enoyl, n-C18:1) → CO2 + phosphatidylethanolamine (dioctadec-11-enoyl, n-C18:1) in the cytosol. Phosphatidylserine decarboxylase (n-C18:1) (EC 4.1.1.65), encoded by SEEE1811_RS30080. MetaNetX MNXR69807.
- 1-octadec-11-enoyl-sn-glycerol 3-phosphate + H2O → Glycerol 3-phosphate + H+ + octadecenoate (n-C18:1) in the cytosol. Lysophospholipase L1 (2-acylglycerophosphotidate, n-C18:1) (EC 3.1.1.5), encoded by SEEE1811_RS25525. MetaNetX MNXR69337.
- fa4coa,Anteiso-C15:0 CoA Anteisopentadecanoyl-CoA + Glycerol 3-phosphate + H+ → 1-anteisopentadecanoyl-sn-glycerol 3-phosphate (12-methyl-tetradecanoyl, anteiso-C15) + CoA in the cytosol. anteisopentadecanoyl-glycerol-3-phosphate O-acyltransferase (EC 2.3.1.15), encoded by SEEE1811_RS29545 or (SEEE1811_RS34655 and SEEE1811_RS41155). MetaNetX MNXR28666.
- 1-anteisopentadecanoyl-sn-glycerol 3-phosphate (12-methyl-tetradecanoyl, anteiso-C15) + fa4coa,Anteiso-C15:0 CoA Anteisopentadecanoyl-CoA → CoA + H+ + 1,2-dianteisopentadecanoyl-sn-glycerol 3-phosphate (12-methyl-tetradecanoyl, anteiso-C15) in the cytosol. anteisopentadecanoyl-1-acylglycerol-3-phosphate O-acyltransferase (EC 2.3.1.51), encoded by SEEE1811_RS41320. MetaNetX MNXR28675.
- CTP + H+ + 1,2-dianteisopentadecanoyl-sn-glycerol 3-phosphate (12-methyl-tetradecanoyl, anteiso-C15) → CDP-1,2-dianteisopentadecanoylglycerol (12-methyl-tetradecanoyl, anteiso-C15) + Diphosphate in the cytosol. anteisopentadecanoyl-phosphatidate cytidylyltransferase (EC 2.7.7.41), encoded by SEEE1811_RS42920. MetaNetX MNXR80505.
- CDP-1,2-dianteisopentadecanoylglycerol (12-methyl-tetradecanoyl, anteiso-C15) + Glycerol 3-phosphate → CMP + H+ + Phosphatidylglycerophosphate (12-methyl-tetradecanoyl, anteiso-C15) in the cytosol. anteisopentadecanoyl-CDPdiacylglycerolsn-glycerol-3-phosphate 3-phosphatidyltransferase (EC 2.7.8.5), encoded by SEEE1811_RS36040. MetaNetX MNXR28720.
- H2O + Phosphatidylglycerophosphate (12-methyl-tetradecanoyl, anteiso-C15) → Phosphatidylglycerol (12-methyl-tetradecanoyl, anteiso-C15) + phosphate in the cytosol. anteisopentadecanoyl-Phosphatidylglycerophosphate phosphohydrolase (EC 3.1.3.27), encoded by SEEE1811_RS31905 or SEEE1811_RS46180. MetaNetX MNXR28726.
- CDP-1,2-dianteisopentadecanoylglycerol (12-methyl-tetradecanoyl, anteiso-C15) + L-serine → CMP + H+ + Phosphatidylserine (12-methyl-tetradecanoyl, anteiso-C15) in the cytosol. anteisopentadecanoyl-CDPdiacylglycerol-serine O-phosphatidyltransferase (EC 2.7.8.8), encoded by SEEE1811_RS29340. MetaNetX MNXR28687.
- H+ + Phosphatidylserine (12-methyl-tetradecanoyl, anteiso-C15) → CO2 + Phosphatidylethanolamine (12-methyl-tetradecanoyl, anteiso-C15) in the cytosol. anteisopentadecanoyl-phosphatidylserine decarboxylase (EC 4.1.1.65), encoded by SEEE1811_RS30080. MetaNetX MNXR28693.
- fa12coa,Anteiso-C17:0 CoA Anteisoheptadecanoyl-CoA + Glycerol 3-phosphate → 1-anteisoheptadecanoyl-sn-glycerol 3-phosphate (14-methyl-hexadecanoyl, anteiso-C17) + CoA in the cytosol. anteisoheptadecanoyl-glycerol-3-phosphate O-acyltransferase (EC 2.3.1.15), encoded by SEEE1811_RS29545 or (SEEE1811_RS34655 and SEEE1811_RS41155). MetaNetX MNXR28663.
- 1-anteisoheptadecanoyl-sn-glycerol 3-phosphate (14-methyl-hexadecanoyl, anteiso-C17) + fa12coa,Anteiso-C17:0 CoA Anteisoheptadecanoyl-CoA → CoA + 1,2-dianteisoheptadecanoyl-sn-glycerol 3-phosphate (14-methyl-hexadecanoyl, anteiso-C17) in the cytosol. anteisoheptadecanoyl-1-acylglycerol-3-phosphate O-acyltransferase (EC 2.3.1.51), encoded by SEEE1811_RS41320. MetaNetX MNXR28671.
- CTP + H+ + 1,2-dianteisoheptadecanoyl-sn-glycerol 3-phosphate (14-methyl-hexadecanoyl, anteiso-C17) → CDP-1,2-dianteisoheptadecanoylglycerol (14-methyl-hexadecanoyl, anteiso-C17) + Diphosphate in the cytosol. anteisoheptadecanoyl-phosphatidate cytidylyltransferase (EC 2.7.7.41), encoded by SEEE1811_RS42920. MetaNetX MNXR80502.